One subsystem of AGORA2 Enterococcus faecium E1576, a genome-scale metabolic model of Enterococcus faecium E1576, version 2.01: 10 reactions and 9 genes.

1. 6-phospho-beta-galactosidase, EC 3.2.1.85
   H2O + Lactose 6-phosphate <-> 6-Phospho-D-galactose + D-glucose  (cytosol)

2. 6-phospho-beta-galactosidase, EC 3.2.1.85
   H2O + Lactose 6-phosphate <-> 6-Phospho-D-galactose + beta D-glucose  (cytosol)
   Genes: OIA_RS09830
   MetaNetX MNXR59466

3. galactose-6-phosphate isomerase, EC 5.3.1.26
   6-Phospho-D-galactose <-> D-Tagatose 6-phosphate  (cytosol)
   MetaNetX MNXR55526

4. b-galactosidase, EC 3.2.1.23
   H2O + Lactose -> D-Galactose + D-glucose  (cytosol)
   Genes: OIA_RS08280 or OIA_RS08285
   MetaNetX MNXR93705

5. Galactokinase, EC 2.7.1.6
   ATP + D-Galactose -> ADP + D-galactopyranose 1-phosphate + H+  (cytosol)
   Genes: OIA_RS17825
   MetaNetX MNXR32659

6. Galactose-1-Phosphate Uridylyltransferase, EC 2.7.7.10, 2.7.7.64
   D-galactopyranose 1-phosphate + H+ + UTP <-> Diphosphate + UDP-D-galactose(2-)  (cytosol)
   Genes: OIA_RS07790
   Rhea 14212; KEGG R00502; MetaNetX MNXR100014

7. UDPglucose 4-Epimerase, EC 5.1.3.2
   UDPglucose <-> UDP-D-galactose(2-)  (cytosol)
   Genes: OIA_RS15640 or OIA_RS07785
   KEGG R00291; MetaNetX MNXR105057

8. UDPglucose-Hexose-1-Phosphate Uridylyltransferase, EC 2.7.7.12
   D-galactopyranose 1-phosphate + UDPglucose <-> D-Glucose 1-phosphate + UDP-D-galactose(2-)  (cytosol)
   KEGG R00955; MetaNetX MNXR105090

9. UTP-Glucose-1-Phosphate Uridylyltransferase, EC 2.7.7.9
   D-Glucose 1-phosphate + H+ + UTP <-> Diphosphate + UDPglucose  (cytosol)
   Genes: OIA_RS15080 or OIA_RS06905
   MetaNetX MNXR69105

10. Tagatose-bisphosphate aldolase, EC 4.1.2.40
   D-Tagatose 1,6-biphosphate <-> Dihydroxyacetone phosphate + Glyceraldehyde 3-phosphate  (cytosol)
   MetaNetX MNXR51075

Genes: OIA_RS09830, OIA_RS17825, OIA_RS07790, OIA_RS15080, OIA_RS06905, OIA_RS08280, OIA_RS08285, OIA_RS15640, OIA_RS07785

Subsystem: Galactose metabolism